One subsystem of Lactobacillus buchneri DSM 20057 (Tjmoutinho/Lactobacillus), a genome-scale metabolic model of Lentilactobacillus buchneri DSM 20057: 7 reactions and 4 genes.
The model file names no subsystems; reactions are grouped by the subsystem or pathway that their identifiers have in BiGG, VMH, KEGG or MetaCyc, so a group may be only a fragment of its pathway.

reaction | equation | compartment | EC | gene rule | PMID
N6-Acetyl-LL-2,6-diaminoheptanedioate amidohydrolase | H2O + N-acetyl-LL-2,6-diaminopimelate <-> Acetate + LL-2,6-Diaminopimelate | cytosol | 3.5.1.47 | 1423728_._3_._peg_._866 | -
LL-2,6-Diaminoheptanedioate 2-epimerase | LL-2,6-Diaminopimelate <-> meso-2,6-Diaminopimelate | cytosol | 5.1.1.7 | 1423728_._3_._peg_._862 | -
meso-2,6-diaminoheptanedioate carboxy-lyase (L-lysine-forming) | H+ + meso-2,6-Diaminopimelate <-> CO2 + L-Lysine | cytosol | 4.1.1.20 | 1423728_._3_._peg_._864 | -
UDP-N-acetylmuramoyl-L-alanyl-D-glutamate:(L)-meso-2,6-diaminoheptanedioate gamma-ligase (ADP-forming) | ATP + meso-2,6-Diaminopimelate + UDP-N-acetylmuramoyl-L-alanyl-D-glutamate -> ADP + Phosphate + H+ + UDP-N-acetylmuramoyl-L-alanyl-D-gamma-glutamyl-meso-2-6-diaminopimelate | cytosol | 6.3.2.13 | - | -
UDP-N-acetylmuramoyl-L-alanyl-D-glutamyl-meso-2,6-diaminoheptanedioate:D-alanyl-D-alanine ligase(ADP-forming) | ATP + Ala-Ala + UDP-N-acetylmuramoyl-L-alanyl-D-gamma-glutamyl-meso-2-6-diaminopimelate -> ADP + Phosphate + H+ + UDP-N-acetylmuramoyl-L-alanyl-D-glutamyl-6-carboxy-L-lysyl-D-alanyl- D-alanine | cytosol | 6.3.2.10, 6.3.2.15 | - | -
rxn03012 | L-2-Amino-6-oxopimelate -> H2O + H+ + tetrahydrodipicolinate | cytosol | 3.5.99.- | - | -
Acetyl-CoA:L-2,3,4,5-tetrahydrodipicolinate N2-acetyltransferase | H2O + Acetyl-CoA + tetrahydrodipicolinate <-> CoA + L-2-Acetamido-6-oxopimelate | cytosol | 2.3.1.89 | 1423728_._3_._peg_._865 | -

Subsystem: Lysine biosynthesis